AGORA2 Lactococcus lactis subsp lactis YF11: genome-scale metabolic model of Lactococcus lactis subsp lactis YF11 (version 2.01)
AGORA2 reconstructs the metabolism of human-associated microbes: drafts from KBase/ModelSEED refined with the DEMETER pipeline (Heinken et al. 2023, PMID 36658342).

The model has 1222 reactions, 1057 metabolites and 756 genes. Metabolites by compartment: cytoplasm 921, extracellular 136.
Reactions are grouped by the subsystem they have in other AGORA2 strains.

Subsystems (reactions, genes):
- Glycerophospholipid metabolism: 159, 23
- Exchange/demand reaction: 150, 115
- Transport, extracellular: 147, 141
- Fatty acid synthesis: 109, 6
- Cell wall biosynthesis: 63, 22
- Nucleotide interconversion: 56, 30
- Glycolysis/gluconeogenesis: 30, 37
- Ubiquinone and other terpenoid-quinone biosynthesis: 24, 7
- Folate metabolism: 24, 18
- Valine, leucine, and isoleucine metabolism: 23, 16
- Pyrimidine synthesis: 22, 17
- Methionine and cysteine metabolism: 20, 22
- Pentose phosphate pathway: 20, 19
- Arginine and proline metabolism: 18, 17
- Pyruvate metabolism: 18, 22
- Peptide metabolism: 18, 2
- Starch and sucrose metabolism: 15, 13
- Vitamin B2 metabolism: 13, 11
- Aminosugar metabolism: 12, 13
- NAD metabolism: 12, 10
- Purine synthesis: 11, 12
- Glycine, serine, alanine, and threonine metabolism: 11, 12
- Histidine metabolism: 11, 10
- Phenylalanine metabolism: 11, 15
- Pyrimidine catabolism: 11, 5
- Galactose metabolism: 10, 10
- Vitamin B12 metabolism: 10, 1
- Respiration: 10, 15
- Purine catabolism: 9, 8
- Tryptophan metabolism: 9, 13
- CoA synthesis: 9, 8
- Thiamine metabolism: 9, 9
- Vitamin B6 metabolism: 8, 7
- Pentose and glucuronate interconversions: 8, 8
- Fatty acid oxidation: 8, 9
- Alanine and aspartate metabolism: 8, 11
- Lysine metabolism: 7, 7
- Urea cycle: 7, 5
- Citric acid cycle: 7, 5
- Glutamate metabolism: 7, 8
- Heme synthesis: 7, 2
- Fructose and mannose metabolism: 7, 5
- Terpenoid backbone biosynthesis: 6, 5
- Cholesterol metabolism: 5, 5
- Squalene and cholesterol synthesis: 5, 5
- Propanoate metabolism: 4, 5
- Butanoate metabolism: 4, 8
- Nucleotide salvage pathway: 4, 5
- Glutathione metabolism: 4, 2
- Drug metabolism: 4, 2
- Benzoate degradation: 3, 4
- Tetrahydrobiopterin metabolism: 3, 2
- Inositol phosphate metabolism: 3, 1
- Tyrosine metabolism: 3, 7
- Unassigned: 3, 2
- Plant polysaccharide degradation: 2, 0
- Nucleotide sugar metabolism: 2, 2
- tRNA Charging: 2, 1
- Others: 2, 2
- ROS detoxification: 2, 2
- Glyoxylate and dicarboxylate metabolism: 2, 1
- Aminobenzoate degradation: 1, 1
- Biotin metabolism: 1, 3
- Heparan sulfate degradation: 1, 1
- Miscellaneous: 1, 0
- Selenoamino acid metabolism: 1, 1
- Biosynthesis of siderophore group nonribosomal peptides: 1, 2
- Oxidative phosphorylation: 1, 1
- Lipoate metabolism: 1, 1
- Lipopolysaccharide biosynthesis: 1, 1
- Sulfur metabolism: 1, 2
- Reactions with no subsystem: 1, 0